Cardiolipin Biosynthesis CL(18:1(9Z)/18:0/22:5(7Z,10Z,13Z,16Z,19Z)/16:0) (SMP0214553)

Organism: Homo sapiens
Category: Metabolite Pathway / Metabolic

Description:
Cardiolipin (CL) is an important component of the inner mitochondrial membrane where it constitutes about 20% of the total lipid composition. It is essential for the optimal function of numerous enzymes that are involved in mitochondrial energy metabolism (Wikipedia). Cardiolipin biosynthesis occurs mainly in the mitochondria, but there also exists an alternative synthesis route for CDP-diacylglycerol that takes place in the endoplasmic reticulum. This second route may supplement this pathway. All membrane-localized enzymes are coloured dark green in the image. First, dihydroxyacetone phosphate (or glycerone phosphate) from glycolysis is used by the cytosolic enzyme glycerol-3-phosphate dehydrogenase [NAD(+)] to synthesize sn-glycerol 3-phosphate. Second, the mitochondrial outer membrane enzyme glycerol-3-phosphate acyltransferase esterifies an acyl-group to the sn-1 position of sn-glycerol 3-phosphate to form 1-acyl-sn-glycerol 3-phosphate (lysophosphatidic acid or LPA). Third, the enzyme 1-acyl-sn-glycerol-3-phosphate acyltransferase converts LPA into phosphatidic acid (PA or 1,2-diacyl-sn-glycerol 3-phosphate) by esterifying an acyl-group to the sn-2 position of the glycerol backbone. PA is then transferred to the inner mitochondrial membrane to continue cardiolipin synthesis. Fourth, magnesium-dependent phosphatidate cytidylyltransferase catalyzes the conversion of PA into CDP-diacylglycerol. Fifth, CDP-diacylglycerol--glycerol-3-phosphate 3-phosphatidyltransferase synthesizes phosphatidylglycerophosphate (PGP). Sixth, phosphatidylglycerophosphatase and protein-tyrosine phosphatase dephosphorylates PGP to form phosphatidylglycerol (PG). Last, cardiolipin synthase catalyzes the synthesis of cardiolipin by transferring a phosphatidyl group from a second CDP-diacylglycerol to PG. It requires a divalent metal cation cofactor.

Reactions among these elements:
1. Dihydroxyacetone phosphate + NADH => Glycerol 3-phosphate + NAD; enzyme: Glycerol-3-phosphate dehydrogenase [NAD(+)], cytoplasmic (GPD1)
2. Oleoyl-CoA + Glycerol 3-phosphate => Coenzyme A + LysoPA(18:1(9Z)/0:0); enzyme: Glycerol-3-phosphate acyltransferase (GPAM), glycerol-3-phosphate acyltransferase
3. LysoPA(18:1(9Z)/0:0) + Stearoyl-CoA => PA(18:1(9Z)/18:0) + Coenzyme A; enzyme: 1-Acyl-sn-glycerol-3-phosphate acyltransferase epsilon (AGPAT5)
4. Cytidine triphosphate + PA(18:1(9Z)/18:0) => Pyrophosphate + CDP-DG(18:1(9Z)/18:0); enzyme: Phosphatidate cytidylyltransferase 2 (CDS2)
5. CDP-DG(18:1(9Z)/18:0) + Glycerol 3-phosphate => PGP(18:1(9Z)/18:0) + Cytidine monophosphate; enzyme: CDP-diacylglycerol--glycerol-3-phosphate 3-phosphatidyltransferase, mitochondrial (PGS1)

Proteins:
Glycerol-3-phosphate dehydrogenase [NAD(+)], cytoplasmic (GPD1, P21695); 1-Acyl-sn-glycerol-3-phosphate acyltransferase epsilon (AGPAT5, Q9NUQ2); Phosphatidate cytidylyltransferase 2 (CDS2, O95674); CDP-diacylglycerol--glycerol-3-phosphate 3-phosphatidyltransferase, mitochondrial (PGS1, Q32NB8); Phosphatidylglycerophosphatase and protein-tyrosine phosphatase 1 (PTPMT1, Q8WUK0); Cardiolipin synthase (CRLS1, Q9UJA2); Glycerol-3-phosphate acyltransferase

Genes in the diagram:
GPAM

Metabolites:
CDP-DG(18:1(9Z)/18:0); CDP-DG(22:5(7Z,10Z,13Z,16Z,19Z)/16:0); Coenzyme A; Cytidine monophosphate; Cytidine triphosphate; Dihydroxyacetone phosphate; Glycerol 3-phosphate; Hydrogen Ion; LysoPA(18:1(9Z)/0:0); NAD; NADH; Oleoyl-CoA; PA(18:1(9Z)/18:0); PG(16:0/16:0); PGP(18:1(9Z)/18:0); Phosphate; Pyrophosphate; Stearoyl-CoA; Water

References:
PMID 16678169, PMID 21173190, PMID 22409430, PMID 18238778, PMID 16460752, PMID 24549054, PMID 7772607, PMID 14702039, PMID 17974005